AGORA2 Lactobacillus gasseri CECT 5714: Exchange/demand reaction
Organism: Lactobacillus gasseri CECT 5714
169 reactions and 126 genes.
Reactions are grouped by the subsystem they have in other AGORA2 strains.

1. Demand for ATP, Cytosolic
   ATP + H2O → ADP + H+ + phosphate  (cytoplasm)
   MetaNetX MNXR892

2. DNA replication
   → DNA replication  (cytoplasm)
   Genes: (A131_RS01405 or WP_003656292.1) and (WP_003651685.1 or A131_RS00040 or WP_035422927.1) and A131_RS02035 and A131_RS05175 and A131_RS01930 and (WP_003649730.1 or A131_RS05570) and (A131_RS01440 or A131_RS08190) and A131_RS01365 and A131_RS03370 and (WP_003648134.1 or A131_RS05555) and A131_RS00860 and (A131_RS05590 or WP_020807245.1) and (A131_RS01265 or WP_003647374.1) and A131_RS04680 and A131_RS07330 and A131_RS00865 and unknown gene and (A131_RS05565 or WP_003656889.1) and A131_RS05585 and A131_RS05180 and A131_RS03340 and unknown gene and A131_RS01400

3. Protein biosynthesis
   → Protein biosynthesis  (cytoplasm)
   Genes: A131_RS03630 and (A131_RS03830 or WP_003647841.1) and A131_RS03515 and A131_RS05595 and (A131_RS04535 or A131_RS03445) and A131_RS01890 and A131_RS03425 and A131_RS03590 and A131_RS03690 and A131_RS04675 and A131_RS00035 and A131_RS06475 and A131_RS06590 and A131_RS03745 and A131_RS03695 and A131_RS05160 and A131_RS03710 and A131_RS01545 and A131_RS04640 and A131_RS01995 and A131_RS08060 and A131_RS03765 and A131_RS03770 and A131_RS03655 and A131_RS02110 and A131_RS01455 and A131_RS01905 and A131_RS03720 and A131_RS07325 and A131_RS03755 and A131_RS00030 and A131_RS07590 and A131_RS05560 and A131_RS03665 and A131_RS05155 and A131_RS03105 and A131_RS00455 and A131_RS03660 and A131_RS03890 and A131_RS03805 and (A131_RS09405 or A131_RS03700) and unknown gene and A131_RS03675 and A131_RS02105 and A131_RS03670 and A131_RS03730 and A131_RS03740 and unknown gene and A131_RS05535 and (A131_RS03685 or A131_RS06430) and A131_RS04560 and (WP_003653401.1 or A131_RS02030) and A131_RS05550 and A131_RS03725 and A131_RS03595 and A131_RS03705 and A131_RS03520 and A131_RS03405 and A131_RS05165 and A131_RS03680 and A131_RS07075 and A131_RS07445 and A131_RS07320 and A131_RS03735 and A131_RS03635 and A131_RS06625 and A131_RS03400 and A131_RS07555 and A131_RS04565 and A131_RS03620 and A131_RS01830 and A131_RS04170 and A131_RS04645 and A131_RS04190 and A131_RS03750 and A131_RS01540 and A131_RS03715

4. RNA transcription
   → RNA transcription  (cytoplasm)
   Genes: unknown genes and A131_RS01780 and A131_RS01895 and A131_RS07060 and (A131_RS09245 or A131_RS03780) and (WP_003656894.1 or A131_RS05600) and A131_RS07065 and A131_RS01305 and (A131_RS04865 or A131_RS03785) and (WP_003647511.1 or A131_RS01935) and A131_RS03625 and (A131_RS00045 or WP_003647189.1)

Boundary reactions, cytoplasm, leaves the system: 2-(Hydroxymethyl)phenol; 4-Hydroxy-benzyl alcohol; 5-deoxyribose; 5-Methylthio-D-ribose; glycolaldehyde; Hydroquinone; L-homocysteine; teichuronic acid (GlcA + GalNac, 45 repeating unit).

Boundary reactions, cytoplasm, both ways: 4,5-dihydroxy-2,3-pentanedione; Produced biomass; Peptidoglycan polymer (n-1 subunits).

Boundary reactions, extracellular, both ways: 1,2-Diacyl-sn-glycerol (dioctadecanoyl, n-C18:0); meso-2,6-Diaminoheptanedioate; 2-Demethylmenaquinone 8; 4-Aminobenzoate; 7-Aminoclonazepam; chenodeoxycholate; lithocholate; taurolithocholate; glycolithocholate; Glycodeoxycholic Acid; Acetate; Acetaldehyde; N-acetyl-D-glucosamine; Adenine; Adenosylcobalamin; 2-Oxoglutarate; D-alanine; L-alanine; L-alanyl-L-aspartate; L-alanyl-L-glutamine; L-alanyl-L-glutamate; L-alanylglycine; L-alanyl-L-histidine; L-alanyl-L-leucine; L-alanyl-L-threonine; 7-Amino Nitrozepam; L-arabinose; Arbutin; L-arginine; L-asparagine; L-aspartate; Biotin; calcium(2+); Cadmium; cellobiose; L-cysteinylglycine; Chloramphenicol; Cholate; Chloride; Carbon dioxide; Co2+; Cu2+; L-cysteine; Clonazepam; deoxycholic acid; Dextrin; glycochenodeoxycholate; 2-deoxy-D-ribose; Ethanol; Fe3+; Folate; Formate; D-Fructose; Fumarate; D-Galactose; galactitol; D-Glucosamine; glycocholate; D-glucose; L-glutamine; L-glutamate; Glycine; Glycyl-L-asparagine; Glycyl-L-aspartate; glycine betaine; Glycerol; Glycerol 3-phosphate; Gly-Cys; Glycyl-L-glutamine; Glycyl-L-glutamate; Glycylleucine; Glycyl-L-methionine; Glycylphenylalanine; Glycylproline; Glycyl-L-tyrosine; Guanine; proton; Water; Hydrogen sulfide; Hg2+; L-histidine; Hypoxanthine; L-isoleucine; Inosine; potassium; Kestose (2 fru, 1 glc inulin-type fructo-oligosaccharide); Kestopentaose (4 fru, 1 glc inulin-type fructo-oligosaccharide); Kestotetraose (3 fru, 1 glc inulin-type fructo-oligosaccharide); D-lactate; L-lactate; Lactose; L-leucine; L-lysine; L-malate; Maltose; Maltohexaose; maltotriose; D-Mannose; mannotriose (beta-1,4); D-Methionine; L-methionine; L-methionyl-L-alanine; L-methionine-R-sulfoxide; L-Methionine Sulfoxide; magnesium; Mn2+; D-Mannitol; Menaquinone 7; Sodium; Nicotinate; Nicotinamide; Nitrosochloramphenicol; Ammonium; NMN; Nitrazepam, Benzalin, Neozepam; O2; Ornithine; Lead; L-phenylalanine; Protoheme; hydrogenphosphate; (R)-Pantothenate; L-proline; Putrescine; Pyridoxal; Ubiquinone-8; D-ribose; Riboflavin; Salicin; D-glucitol; D-serine; L-serine; sulfate; Spermidine; starch, structure 1 (1,6-{7[1,4-Glc], 4[1,4-Glc]}); starch, structure 2 (1,6-{2[1,4-Glc], [1,4-Glc]}); Stachyose; Succinate; Sucrose; Taurine; taurocholate; taurochenodeoxycholate; Taurodeoxycholic acid; Thiamin; L-threonine; Thymidine; Trehalose; L-tryptophan; L-tyrosine; uracil.

Boundary reactions, extracellular, both ways: Urea; L-valine; Xanthine; Zinc.